Thiamine metabolism in Saccharomyces cerevisiae S288C
Subsystem of The Consensus Genome-Scale Metabolic Model of Yeast (hongzhonglu/digital_cell_course), a genome-scale metabolic model of Saccharomyces cerevisiae S288C. It holds 11 reactions and 7 genes.

1. thiamin diphosphatase, EC 3.1.3.2
   2 H2O + TDP → H+ + 2 phosphate + thiamine  (extracellular)
   Genes: PHO3
   MetaNetX MNXR138860
   Note: MetaNetX ID curated (PR #220)

2. thiamin phosphatase, EC 3.1.3.2
   H2O + TMP → phosphate + thiamine  (extracellular)
   Genes: PHO3
   KEGG R02135; MetaNetX MNXR104823

3. 4-amino-5-hydroxymethyl-2-methylpyrimidine synthetase
   5'-phosphoribosyl-5-aminoimidazole → 4-amino-5-hydroxymethyl-2-methylpyrimidine + glycolaldehyde + H+ + phosphate  (cytoplasm)
   Genes: THI5
   MetaNetX MNXR95632
   Note: model.S(601,2491) curated (PR #222)

4. hydroxymethylpyrimidine kinase (ATP), EC 2.7.1.49, 2.7.4.7
   4-amino-5-hydroxymethyl-2-methylpyrimidine + ATP → 4-amino-2-methyl-5-phosphomethylpyrimidine + ADP + H+  (cytoplasm)
   Genes: THI20 or THI21 or THI22
   KEGG R03471; MetaNetX MNXR100664

5. phosphomethylpyrimidine kinase, EC 2.7.1.49, 2.7.4.7
   4-amino-2-methyl-5-phosphomethylpyrimidine + ATP → 4-amino-2-methyl-5-diphosphomethylpyrimidine + ADP  (cytoplasm)
   Genes: THI20 or THI21 or THI22
   Evidence: PMID 10383756
   KEGG R04509; MetaNetX MNXR103045

6. thiamine-phosphate diphosphorylase, EC 2.5.1.3, 2.7.1.50
   4-amino-2-methyl-5-diphosphomethylpyrimidine + 4-methyl-5-(2-phosphonooxyethyl)thiazole + H+ → diphosphate + TMP  (cytoplasm)
   Genes: THI6
   KEGG R03223; MetaNetX MNXR104908

7. thiamine-phosphate kinase
   ATP + TMP → ADP + TDP  (cytoplasm)
   KEGG R00617; MetaNetX MNXR104907

8. thiaminase
   H2O + thiamine → 4-amino-5-hydroxymethyl-2-methylpyrimidine + 5-(2-hydroxyethyl)-4-methylthiazole + H+  (cytoplasm)
   KEGG R02133; MetaNetX MNXR104901

9. thiazole phosphate synthesis (ribose 5-phosphate)
   H+ + L-cysteine + L-glycine + O-acetyl-L-homoserine + ribose-5-phosphate → 4-methyl-5-(2-phosphonooxyethyl)thiazole + acetate + ammonium + CO2 + gamma-aminobutyrate + 3 H2O + pyruvate  (cytoplasm)
   MetaNetX MNXR104860

10. thiazole phosphate synthesis (xylulose 5-phosphate)
   D-xylulose 5-phosphate + H+ + L-cysteine + L-glycine + O-acetyl-L-homoserine → 4-methyl-5-(2-phosphonooxyethyl)thiazole + acetate + ammonium + CO2 + gamma-aminobutyrate + 3 H2O + pyruvate  (cytoplasm)
   MetaNetX MNXR104859

11. farnesyl diphosphatase, EC 3.1.7.6
   farnesyl diphosphate + H2O → diphosphate + farnesol  (cytoplasm)
   Genes: PHO8
   Note: New rxns from databases curation (PR #304)